A KEGG organism pathway
Organism: Cyanobacterium sp. IPPAS B-1200 (Prokaryotes > Bacteria > Cyanobacteriota > Cyanobacterium)
Projected from a reference pathway through KEGG orthologs, so not all of it need apply to this organism.
Only part of this genome's gene assignments is listed here.

Reactions
  (2R)-3-Sulfolactate <=> 3-Sulfopyruvate. (2R)-3-Sulfolactate + NAD+ <=> 3-Sulfopyruvate + NADH + H+ (R07136, EC 1.1.1.37). Catalysed by malate dehydrogenase: mdh (A5482_008615).

Name of this pathway: Sulfoquinovose metabolism - Cyanobacterium sp. IPPAS B-1200
KEGG pathway cyr00566
